Glycolysis / Gluconeogenesis in Dolosigranulum pigrum ATCC 51524
Subsystem of EMBL GEMs Dolosigranulum pigrum ATCC 51524, a genome-scale metabolic model of Dolosigranulum pigrum ATCC 51524. It holds 19 reactions and 24 genes.
The model file names no subsystems; reactions are grouped by the subsystem or pathway that their identifiers have in BiGG, VMH, KEGG or MetaCyc, so a group may be only a fragment of its pathway.

1. Enolase (ENO), EC 4.2.1.11
   D-Glycerate 2-phosphate <=> H2O + Phosphoenolpyruvate  (cytosol)
   Genes: eno [WP_004634487_1]

2. Pyruvate kinase (PYK), EC 2.7.1.40
   ADP + H+ + Phosphoenolpyruvate => ATP + Pyruvate  (cytosol)
   Genes: WP_004635767.1

3. L-lactate dehydrogenase (LDH_L), EC 1.1.1.27
   L-Lactate + NAD+ <=> H+ + NADH + Pyruvate  (cytosol)
   Genes: ACIR0A_RS04575 [WP_004635074_1]

4. Pyruvate dehydrogenase (PDH), EC 2.3.1.12
   CoA + NAD+ + Pyruvate => Acetyl-CoA + CO2 + NADH  (cytosol)
   Genes: (ACIR0A_RS08695 [WP_004635707_1] and WP_004635710.1 and WP_004635711.1) or (WP_004635706.1 and ACIR0A_RS08695 [WP_004635707_1] and WP_004635710.1 and WP_004635711.1)

5. Glycine-cleavage complex (GCCc), EC 1.8.1.4
   NAD+ + Dihydrolipolprotein => H+ + NADH + Lipoylprotein  (cytosol)
   Genes: WP_004635711.1

6. Phosphoglycerate mutase (PGM), EC 5.4.2.12
   D-Glycerate 2-phosphate <=> 3-Phospho-D-glycerate  (cytosol)
   Genes: WP_004634488.1 or WP_004634636.1

7. Phosphoglycerate kinase (PGK), EC 2.7.2.3
   3-Phospho-D-glycerate + ATP <=> 3-Phospho-D-glyceroyl phosphate + ADP  (cytosol)
   Genes: WP_004634494.1

8. Glyceraldehyde-3-phosphate dehydrogenase (GAPD), EC 1.2.1.59
   Glyceraldehyde 3-phosphate + NAD+ + Phosphate <=> 3-Phospho-D-glyceroyl phosphate + H+ + NADH  (cytosol)
   Genes: gap [WP_004634496_1]

9. Fructose-bisphosphate aldolase (FBA), EC 4.1.2.13
   D-Fructose 1,6-bisphosphate <=> Dihydroxyacetone phosphate + Glyceraldehyde 3-phosphate  (cytosol)
   Genes: WP_004634719.1 or fba [WP_004634742_1]

10. Triose-phosphate isomerase (TPI), EC 5.3.1.1
   Dihydroxyacetone phosphate <=> Glyceraldehyde 3-phosphate  (cytosol)
   Genes: WP_004634490.1 or WP_004634718.1

11. Glucose-6-phosphate phosphatase (G6PP), EC 3.1.3.9
   D-Glucose 6-phosphate + H2O => D-Glucose + Phosphate  (cytosol)
   Genes: WP_004634711.1

12. Hexokinase (D-glucose:ATP) (HEX1), EC 2.7.1.2
   ATP + D-Glucose => ADP + D-Glucose 6-phosphate + H+  (cytosol)
   Genes: WP_004636234.1

13. Glucose-6-phosphate isomerase (PGI), EC 5.3.1.9
   D-Glucose 6-phosphate <=> D-Fructose 6-phosphate  (cytosol)
   Genes: WP_004636678.1

14. Phosphofructokinase (PFK), EC 2.7.1.11
   ATP + D-Fructose 6-phosphate => ADP + D-Fructose 1,6-bisphosphate + H+  (cytosol)
   Genes: pfkA [WP_004635766_1]

15. 1,4-alpha-glucan branching enzyme (glycogen -> bglycogen) (GLBRAN2), EC 2.4.1.18
   Glycogen => Branching glycogen  (cytosol)
   Genes: WP_004636092.1

16. Glycogen phosphorylase (GLCP2), EC 2.4.1.1
   Branching glycogen + Phosphate => D-Glucose 1-phosphate  (cytosol)
   Genes: WP_004636102.1

17. Glucose-1-phosphate adenylyltransferase (GLGC), EC 2.7.7.27
   ATP + D-Glucose 1-phosphate + H+ => ADPglucose + Diphosphate  (cytosol)
   Genes: WP_004636094.1 or WP_004636098.1

18. Glycogen synthase (ADPGlc) (GLCS1), EC 2.4.1.21
   ADPglucose => ADP + Glycogen + H+  (cytosol)
   Genes: WP_004636100.1

19. Glycogen phosphorylase (GLCP)
   Glycogen + Phosphate => D-Glucose 1-phosphate  (cytosol)
   Genes: WP_004636092.1 or WP_004636102.1